EMBL GEMs Parabacteroides johnsonii CL02T12C29: Lipopolysaccharide Biosynthesis / Recycling
Organism: Parabacteroides johnsonii CL02T12C29
11 reactions and 13 genes.
The model file names no subsystems; reactions are grouped by the subsystem or pathway that their identifiers have in BiGG, VMH, KEGG or MetaCyc, so a group may be only a fragment of its pathway.

reaction | equation | compartment | EC | gene rule | PMID
KDOPS: 3-deoxy -D-manno-octulosonic -acid 8-phosphate synthase | D-Arabinose 5-phosphate + H2O + Phosphoenolpyruvate → 3-Deoxy-D-manno-octulosonate 8-phosphate + Phosphate | cytosol | 2.5.1.55 | WP_008155321.1 | -
KDOPP: 3-deoxy-manno-octulosonate-8-phosphatase | H2O + 3-Deoxy-D-manno-octulosonate 8-phosphate → 3-Deoxy-D-manno-2-octulosonate + Phosphate | cytosol | 3.1.3.45 | WP_008158604.1 | -
KDOCT2: 3-deoxy-manno-octulosonate cytidylyltransferase | CTP + 3-Deoxy-D-manno-2-octulosonate → CMP-3-deoxy-D-manno-octulosonate + Diphosphate | cytosol | 2.7.7.38 | WP_008155288.1 | -
MOAT: 3-deoxy-D-manno-octulosonic acid transferase | CMP-3-deoxy-D-manno-octulosonate + 2,3,2'3'-Tetrakis(beta-hydroxymyristoyl)-D-glucosaminyl-1,6-beta-D-glucosamine 1,4'-bisphosphate → CMP + H+ + KDO-lipid IV(A) | cytosol | 2.4.99.12 | WP_008157115.1 | -
MOAT2: 3-deoxy-D-manno-octulosonic acid transferase | CMP-3-deoxy-D-manno-octulosonate + KDO-lipid IV(A) → CMP + H+ + KDO(2)-lipid IV(A) | cytosol | 2.4.99.13 | WP_008157115.1 | -
UAGAAT: UDP-N-acetylglucosamine acyltransferase | (R)-3-Hydroxytetradecanoyl-[acyl-carrier protein] + UDP-N-acetyl-D-glucosamine ⇌ Acyl carrier protein + UDP-3-O-(3-hydroxytetradecanoyl)-N-acetylglucosamine | cytosol | 2.3.1.129 | WP_008151719.1 or WP_008155077.1 or (WP_005639879.1 and WP_008155077.1) | -
UHGADA: UDP-3-O-acetylglucosamine deacetylase | H2O + UDP-3-O-(3-hydroxytetradecanoyl)-N-acetylglucosamine → Acetate + UDP-3-O-(3-hydroxytetradecanoyl)-D-glucosamine | cytosol | 3.5.1.108 | WP_008156469.1 | -
U23GAAT: UDP-3-O-(3-hydroxymyristoyl)glucosamine acyltransferase | (R)-3-Hydroxytetradecanoyl-[acyl-carrier protein] + UDP-3-O-(3-hydroxytetradecanoyl)-D-glucosamine → Acyl carrier protein + H+ + UDP-2,3-bis(3-hydroxytetradecanoyl)glucosamine | cytosol | 2.3.1.191 | WP_008151715.1 | -
LPADSS: Lipid A disaccaride synthase | 2,3-Bis(3-hydroxytetradecanoyl)-beta-D-glucosaminyl 1-phosphate + UDP-2,3-bis(3-hydroxytetradecanoyl)glucosamine → H+ + Lipid A Disaccharide + UDP | cytosol | 2.4.1.182 | WP_008156611.1 | -
TDSK: Tetraacyldisaccharide 4'kinase | ATP + Lipid A Disaccharide → ADP + H+ + 2,3,2'3'-Tetrakis(beta-hydroxymyristoyl)-D-glucosaminyl-1,6-beta-D-glucosamine 1,4'-bisphosphate | cytosol | 2.7.1.130 | WP_008157012.1 | -
USHD: UDP-sugar hydrolase | H2O + UDP-2,3-bis(3-hydroxytetradecanoyl)glucosamine → 2 H+ + 2,3-Bis(3-hydroxytetradecanoyl)-beta-D-glucosaminyl 1-phosphate + UMP | cytosol | 3.6.1.54 | WP_008154397.1 or WP_008156509.1 | -